One subsystem of Staphylococcus aureus subsp. aureus JH1 SEED model (ModelSEED/ProjectNotebooks), a genome-scale metabolic model of Staphylococcus aureus subsp. aureus JH1: 3 reactions and 5 genes.

1. L-Valine:2-oxoglutarate aminotransferase, EC 2.6.1.6
   2-Oxoglutarate + L-Valine <-> L-Glutamate + 3-Methyl-2-oxobutanoate  (cytosol)
   Genes: peg.2453

2. L-cysteine:[ThiI] sulfurtransferase, EC 2.8.1.7
   L-Cysteine + C15811 <-> L-Alanine + C15812  (cytosol)
   Genes: (peg.1447) or (peg.316) or (peg.2525)

3. L-Alanine racemase, EC 5.1.1.1
   L-Alanine <-> D-Alanine  (cytosol)
   Genes: peg.235

Subsystem: Alanine biosynthesis